# Valine, leucine and isoleucine biosynthesis - Amycolatopsis sp. BJA-103
KEGG pathway amyb00290
Organism: Amycolatopsis sp. BJA-103 (Prokaryotes > Bacteria > Actinomycetota > Amycolatopsis)
Genes are placed on KEGG's reference pathway by orthology. The organism may not use every step.
Class: Metabolism > Amino acid metabolism

[Valine/isoleucine biosynthesis, pyruvate => valine / 2-oxobutanoate => isoleucine (module M00019, complete in this genome)]
1. Pyruvate => (S)-2-Acetolactate. (S)-2-Acetolactate + CO2 <=> 2 Pyruvate (R00226, EC 2.2.1.6). Catalysed by acetolactate synthase I/II/III large subunit: BKN51_05665, BKN51_26855, BKN51_36030, BKN51_24700; acetolactate synthase I/III small subunit: BKN51_24695.
2. (S)-2-Acetolactate <=> 3-Hydroxy-3-methyl-2-oxobutanoic acid (R05071, EC 1.1.1.86). Catalysed by ketol-acid reductoisomerase: BKN51_24690.
3. 3-Hydroxy-3-methyl-2-oxobutanoic acid <=> (R)-2,3-Dihydroxy-3-methylbutanoate. (R)-2,3-Dihydroxy-3-methylbutanoate + NADP+ <=> 3-Hydroxy-3-methyl-2-oxobutanoic acid + NADPH + H+ (R04440, EC 1.1.1.86). Catalysed by ketol-acid reductoisomerase: BKN51_24690.
  Alternative to steps 2-3: (S)-2-Acetolactate => (R)-2,3-Dihydroxy-3-methylbutanoate. (R)-2,3-Dihydroxy-3-methylbutanoate + NADP+ <=> (S)-2-Acetolactate + NADPH + H+ (R04439, EC 1.1.1.86). Catalysed by ketol-acid reductoisomerase: BKN51_24690.
4. (R)-2,3-Dihydroxy-3-methylbutanoate => 3-Methyl-2-oxobutanoic acid. (R)-2,3-Dihydroxy-3-methylbutanoate <=> 3-Methyl-2-oxobutanoic acid + H2O (R04441, EC 4.2.1.9). Catalysed by dihydroxy-acid dehydratase: BKN51_10410, BKN51_24710.
5. 3-Methyl-2-oxobutanoic acid => L-Valine. L-Valine + 2-Oxoglutarate <=> 3-Methyl-2-oxobutanoic acid + L-Glutamate (R01214, EC 2.6.1.42). Catalysed by branched-chain amino acid aminotransferase: BKN51_22235.
6. New starting compound: 2-Oxobutanoate => (S)-2-Aceto-2-hydroxybutanoate. Pyruvate + 2-Oxobutanoate <=> (S)-2-Aceto-2-hydroxybutanoate + CO2 (R08648, EC 2.2.1.6). Catalysed by acetolactate synthase I/II/III large subunit: BKN51_05665, BKN51_26855, BKN51_36030, BKN51_24700; acetolactate synthase I/III small subunit: BKN51_24695.
7. (S)-2-Aceto-2-hydroxybutanoate <=> (R)-3-Hydroxy-3-methyl-2-oxopentanoate (R05069, EC 1.1.1.86). Catalysed by ketol-acid reductoisomerase: BKN51_24690.
8. (R)-3-Hydroxy-3-methyl-2-oxopentanoate <=> (R)-2,3-Dihydroxy-3-methylpentanoate. (R)-2,3-Dihydroxy-3-methylpentanoate + NADP+ <=> (R)-3-Hydroxy-3-methyl-2-oxopentanoate + NADPH + H+ (R05068, EC 1.1.1.86). Catalysed by ketol-acid reductoisomerase: BKN51_24690.
9. (R)-2,3-Dihydroxy-3-methylpentanoate => (S)-3-Methyl-2-oxopentanoic acid. (R)-2,3-Dihydroxy-3-methylpentanoate <=> (S)-3-Methyl-2-oxopentanoic acid + H2O (R05070, EC 4.2.1.9). Catalysed by dihydroxy-acid dehydratase: BKN51_10410, BKN51_24710.
10. (S)-3-Methyl-2-oxopentanoic acid => L-Isoleucine. L-Isoleucine + 2-Oxoglutarate <=> (S)-3-Methyl-2-oxopentanoic acid + L-Glutamate (R02199, EC 2.6.1.42). Catalysed by branched-chain amino acid aminotransferase: BKN51_22235.

[Leucine biosynthesis, 2-oxoisovalerate => 2-oxoisocaproate (module M00432, complete in this genome)]
1. 3-Methyl-2-oxobutanoic acid + Acetyl-CoA => alpha-Isopropylmalate. alpha-Isopropylmalate + CoA <=> Acetyl-CoA + 3-Methyl-2-oxobutanoic acid + H2O (R01213, EC 2.3.3.13). Catalysed by 2-isopropylmalate synthase: BKN51_12350, BKN51_31615, BKN51_24640.
2. alpha-Isopropylmalate <=> (2R,3S)-3-Isopropylmalate. alpha-Isopropylmalate <=> 2-Isopropylmaleate + H2O (R03968, EC 4.2.1.33). Catalysed by 3-isopropylmalate/(R)-2-methylmalate dehydratase large subunit: BKN51_24255; 3-isopropylmalate/(R)-2-methylmalate dehydratase small subunit: BKN51_24250. Then: (2R,3S)-3-Isopropylmalate <=> 2-Isopropylmaleate + H2O (R04001, EC 4.2.1.33). Catalysed by 3-isopropylmalate/(R)-2-methylmalate dehydratase large subunit: BKN51_24255; 3-isopropylmalate/(R)-2-methylmalate dehydratase small subunit: BKN51_24250.
3. (2R,3S)-3-Isopropylmalate => 4-Methyl-2-oxopentanoate. (2R,3S)-3-Isopropylmalate + NAD+ <=> (2S)-2-Isopropyl-3-oxosuccinate + NADH + H+ (R04426, EC 1.1.1.85). Catalysed by 3-isopropylmalate dehydrogenase: BKN51_24645. Then: 4-Methyl-2-oxopentanoate + CO2 <=> (2S)-2-Isopropyl-3-oxosuccinate (R01652). Non-enzymatic.

[Isoleucine biosynthesis, pyruvate => 2-oxobutanoate (module M00535, partly present)]
1. Pyruvate => (R)-2-Methylmalate. Reaction R07399. No gene is listed for this step.
2. (R)-2-Methylmalate => 2-Methylmaleate. (R)-2-Methylmalate <=> 2-Methylmaleate + H2O (R03896, EC 4.2.1.35). Catalysed by 3-isopropylmalate/(R)-2-methylmalate dehydratase large subunit: BKN51_24255; 3-isopropylmalate/(R)-2-methylmalate dehydratase small subunit: BKN51_24250.
3. 2-Methylmaleate => D-erythro-3-Methylmalate. 2-Methylmaleate + H2O <=> D-erythro-3-Methylmalate (R03898, EC 4.2.1.35). Catalysed by 3-isopropylmalate/(R)-2-methylmalate dehydratase large subunit: BKN51_24255; 3-isopropylmalate/(R)-2-methylmalate dehydratase small subunit: BKN51_24250.
4. D-erythro-3-Methylmalate => 2-Oxobutanoate. 2-Oxobutanoate + CO2 + NADH + H+ <=> D-erythro-3-Methylmalate + NAD+ (R00994, EC 1.1.1.85). Catalysed by 3-isopropylmalate dehydrogenase: BKN51_24645.

[Further reactions]
  L-Threonine => 2-Oxobutanoate. L-Threonine <=> 2-Oxobutanoate + Ammonia (R00996, EC 4.3.1.19). Catalysed by threonine dehydratase: BKN51_23570, BKN51_31755, BKN51_24930.
  L-Leucine <=> 4-Methyl-2-oxopentanoate. L-Leucine + 2-Oxoglutarate <=> 4-Methyl-2-oxopentanoate + L-Glutamate (R01090, EC 2.6.1.42). Catalysed by branched-chain amino acid aminotransferase: BKN51_22235.

[Modules complete in this genome]
  Valine/isoleucine biosynthesis, pyruvate => valine / 2-oxobutanoate => isoleucine (M00019)
  Isoleucine biosynthesis, threonine => 2-oxobutanoate => isoleucine (M00570)
  Leucine biosynthesis, 2-oxoisovalerate => 2-oxoisocaproate (M00432)
